Path2Models BMID000000141522: Valine, leucine and isoleucine degradation
Organism: Escherichia coli O55:H7 (strain CB9615 / EPEC)
19 reactions and 18 genes.
The model assigns no subsystems; reactions are grouped by the KEGG pathway of their KEGG reaction, so a group may be only a fragment of its pathway. Arrows are two-way because the pipeline did not curate directions.

1. Acetyl-CoA:acetyl-CoA C-acetyltransferase, EC 2.3.1.16, 2.3.1.9
   CoA + acetoacetyl-CoA(4-) <-> 2 acetyl-CoA(4-)  (intracellular)
   Genes: G2583_3501

2. acetyl-CoA:propanoyl-CoA 2-C-acetyltransferase, EC 2.3.1.16, 2.3.1.9
   CoA + 2-methylacetoacetyl-CoA(4-) <-> acetyl-CoA(4-) + propionyl-CoA(4-)  (intracellular)
   Genes: G2583_2878 or G2583_4643

3. 3-Hydroxyisopentyl-CoA hydro-lyase, EC 4.2.1.17
   H2O + 3-methylbut-2-enoyl-CoA <-> 3-hydroxyisovaleryl-CoA  (intracellular)
   Genes: G2583_2877 or G2583_4644

4. (2S,3S)-3-Hydroxy-2-methylbutanoyl-CoA hydro-liase, EC 4.2.1.17
   H2O + 2-methylbut-2-enoyl-CoA <-> (2S,3S)-3-hydroxy-2-methylbutanoyl-CoA(4-)  (intracellular)
   Genes: G2583_2877 or G2583_4644

5. (2S,3S)-3-hydroxy-2-methylbutanoyl-CoA:NAD+ oxidoreductase, EC 1.1.1.178, 1.1.1.35
   H(+) + NADH(2-) + 2-methylacetoacetyl-CoA(4-) <-> (2S,3S)-3-hydroxy-2-methylbutanoyl-CoA(4-) + NAD(+)  (intracellular)
   Genes: G2583_2877 or G2583_4644

6. enzyme N6-(dihydrolipoyl)lysine:NAD+ oxidoreductase, EC 1.8.1.4
   H(+) + NADH(2-) + Enzyme N6-(lipoyl)lysine <-> dihydrolipoylprotein + NAD(+)  (intracellular)
   Genes: G2583_0120 or G2583_0881 or G2583_0882 or G2583_0118 or G2583_0119

7. (S)-2-methylbutanoyl-CoA:enzyme N6-(dihydrolipoyl)lysine S-(2-methylbutanoyl)transferase, EC 2.3.1.168
   dihydrolipoylprotein + 2-methylbutanoyl-CoA <-> CoA + [Dihydrolipoyllysine-residue (2-methylpropanoyl)transferase] S-(2-methylbutanoyl)dihydrolipoyllysine  (intracellular)
   Genes: G2583_0120

8. R07604, EC 1.2.4.4
   H(+) + [Dihydrolipoyllysine-residue (2-methylpropanoyl)transferase] S-(2-methylbutanoyl)dihydrolipoyllysine + Thiamine diphosphate <-> 2-Methyl-1-hydroxybutyl-TPP + Enzyme N6-(lipoyl)lysine  (intracellular)
   Genes: G2583_0120

9. R07603, EC 1.2.4.4
   2 H(+) + (S)-3-methyl-2-oxovalerate + Thiamine diphosphate <-> CO(2) + 2-Methyl-1-hydroxybutyl-TPP  (intracellular)
   Genes: G2583_0120

10. 3-Hydroxy-2-methylpropanoate:NAD+ oxidoreductase, EC 1.1.1.31, 1.1.1.35
   3-hydroxy-2-isobutyrate + NAD(+) <-> H(+) + NADH(2-) + (S)-methylmalonate semialdehyde  (intracellular)
   Genes: G2583_2877 or G2583_4644 or MetaCyc_GI1N_4684_MONOMER

11. L-3-amino-isobutanoate:2-oxoglutarate aminotransferase, EC 2.6.1.22
   2-oxoglutarate + (S)-3-aminoisobutyric acid zwitterion <-> L-glutamate + (S)-methylmalonate semialdehyde  (intracellular)
   Genes: G2583_3308 or MetaCyc_GI1N_3311_MONOMER

12. L-Valine:2-oxoglutarate aminotransferase, EC 2.6.1.42, 2.6.1.6
   3-methyl-2-oxobutanoate + L-glutamate <-> L-valine zwitterion + 2-oxoglutarate  (intracellular)
   Genes: G2583_4564 or G2583_2827 or G2583_4314 or MetaCyc_GI1N_4565_MONOMER

13. L-Isoleucine:2-oxoglutarate aminotransferase, EC 2.6.1.42, 2.6.1.67
   2-oxoglutarate + L-isoleucine zwitterion <-> (S)-3-methyl-2-oxovalerate + L-glutamate  (intracellular)
   Genes: G2583_4564 or MetaCyc_GI1N_4565_MONOMER

14. L-Isoleucine:oxygen oxidoreductase (deaminating), EC 1.4.3.2
   H2O + L-isoleucine zwitterion + dioxygen <-> NH4(+) + hydrogen peroxide + (S)-3-methyl-2-oxovalerate  (intracellular)
   Genes: G2583_4564

15. L-leucine:NAD+ oxidoreductase (deaminating), EC 1.4.1.9
   H(+) + NADH(2-) + NH4(+) + 4-methyl-2-oxopentanoate <-> L-leucine zwitterion + H2O + NAD(+)  (intracellular)
   Genes: G2583_4564

16. L-Leucine:2-oxoglutarate aminotransferase, EC 2.6.1.42, 2.6.1.6, 2.6.1.67
   4-methyl-2-oxopentanoate + L-glutamate <-> L-leucine zwitterion + 2-oxoglutarate  (intracellular)
   Genes: G2583_4564 or MetaCyc_GI1N_4565_MONOMER

17. L-Valine:NAD+ oxidoreductase(deaminating), EC 1.4.1.23, 1.4.1.9
   H(+) + NADH(2-) + NH4(+) + 3-methyl-2-oxobutanoate <-> L-valine zwitterion + H2O + NAD(+)  (intracellular)
   Genes: G2583_2827 or G2583_4314 or G2583_4564

18. (R)-Methylmalonyl-CoA CoA-carbonylmutase, EC 5.4.99.2
   succinyl-CoA(5-) <-> (R)-methylmalonyl-CoA(5-)  (intracellular)
   Genes: G2583_3571

19. (S)-3-Hydroxyisobutyryl-CoA hydro-lyase, EC 4.2.1.17
   H2O + methacrylyl-CoA <-> (S)-3-hydroxyisobutyryl-CoA  (intracellular)
   Genes: G2583_2877 or G2583_4644

Genes: G2583_0120, G2583_0881, G2583_0882, G2583_0118, G2583_0119, G2583_3501, G2583_2877, G2583_4644, G2583_4564, G2583_2827, G2583_4314, MetaCyc_GI1N_4565_MONOMER, G2583_2878, G2583_4643, MetaCyc_GI1N_4684_MONOMER, G2583_3571, G2583_3308, MetaCyc_GI1N_3311_MONOMER